AGORA2 Streptococcus agalactiae GB00548: Transport, extracellular (part 3 of 3)
Organism: Streptococcus agalactiae GB00548
466 reactions and 126 genes.

306. Glucuronate transport in via proton symport N-Hydroxylated Phenacetin Glucuronide (N_OH_PHTN_GLCt2)
   N-Hydroxylated Phenacetin Glucuronide [extracellular space] + H+ [extracellular space] → N-Hydroxylated Phenacetin Glucuronide [cytosol] + H+ [cytosol]

307. beta-glucuronidase reaction product export N-Hydroxylated Phenacetin (N_OH_PHTNte)
   N-Hydroxylated Phenacetin [cytosol] → N-Hydroxylated Phenacetin [extracellular space]

308. O2 transport in via diffusion (O2t5i)
   O2 [extracellular space] → O2 [cytosol]

309. Glucuronate transport in via proton symport O-Desmethylepigalantamine Glucuronide (ODSM_EGLTMN_GLCt2)
   H+ [extracellular space] + O-Desmethylepigalantamine Glucuronide [extracellular space] → H+ [cytosol] + O-Desmethylepigalantamine Glucuronide [cytosol]

310. beta-glucuronidase reaction product export O-Desmethylepigalantamine (ODSM_EGLTMNte)
   O-Desmethylepigalantamine [cytosol] → O-Desmethylepigalantamine [extracellular space]

311. Glucuronate transport in via proton symport O-Desmethylgalantamine Glucuronide (ODSM_GLTMN_GLCt2)
   H+ [extracellular space] + O-Desmethylgalantamine Glucuronide [extracellular space] → H+ [cytosol] + O-Desmethylgalantamine Glucuronide [cytosol]

312. beta-glucuronidase reaction product export O-Desmethylgalantamine (ODSM_GLTMNte)
   O-Desmethylgalantamine [cytosol] → O-Desmethylgalantamine [extracellular space]

313. Glucuronate transport in via proton symport Etravarine Monohydroxylated Glucuronide (M7) (OH_ETR_GLCt2)
   H+ [extracellular space] + Etravarine Monohydroxylated Glucuronide (M7) [extracellular space] → H+ [cytosol] + Etravarine Monohydroxylated Glucuronide (M7) [cytosol]

314. beta-glucuronidase reaction product export Etravarine Monohydroxylated (M1  M2  M3) (OH_ETRte)
   Etravarine Monohydroxylated (M1, M2, M3) [cytosol] → Etravarine Monohydroxylated (M1, M2, M3) [extracellular space]

315. Glucuronate transport in via proton symport Phenobarbital O-Glucuronide (OH_PBL_GLCt2)
   H+ [extracellular space] + Phenobarbital O-Glucuronide [extracellular space] → H+ [cytosol] + Phenobarbital O-Glucuronide [cytosol]

316. beta-glucuronidase reaction product export P-Hydroxyphenobarbital (OH_PBLte)
   P-Hydroxyphenobarbital [cytosol] → P-Hydroxyphenobarbital [extracellular space]

317. L-phenylalanine reversible transport via proton symport (PHEt2r)
   H+ [extracellular space] + L-phenylalanine [extracellular space] ⇌ H+ [cytosol] + L-phenylalanine [cytosol]

318. Glucuronate transport in via proton symport 3-(3-Hydroxyphenyl)Propionate Glucuronide (PHPPA_GLCt2)
   H+ [extracellular space] + 3-(3-Hydroxyphenyl)Propionate Glucuronide [extracellular space] → H+ [cytosol] + 3-(3-Hydroxyphenyl)Propionate Glucuronide [cytosol]

319. beta-glucuronidase reaction product export 3-(3-hydroxyphenyl)propionate (PHPPAte)
   p-hydroxyphenylpropionic acid [cytosol] → p-hydroxyphenylpropionic acid [extracellular space]

320. Glucuronate transport in via proton symport Phenacetin Glucuronide (PHTN_GLCt2)
   H+ [extracellular space] + Phenacetin Glucuronide [extracellular space] → H+ [cytosol] + Phenacetin Glucuronide [cytosol]

321. phosphate transport via ABC system (PIabc), EC 3.6.3.27
   ATP [cytosol] + H2O [cytosol] + phosphate [extracellular space] → ADP [cytosol] + H+ [cytosol] + 2 phosphate [cytosol]
   Genes: (SAG0327_RS113195 or SAG0327_RS111650) and (SAG0327_RS113200 or SAG0327_RS111655) and (SAG0327_RS113205 or SAG0327_RS111660) and (SAG0327_RS111670 or SAG0327_RS113210 or SAG0327_RS111665)

322. Pantothenate transport via ECF transporter (PNTOabc)
   ATP [cytosol] + H2O [cytosol] + (R)-Pantothenate [extracellular space] → ADP [cytosol] + H+ [cytosol] + phosphate [cytosol] + (R)-Pantothenate [cytosol]
   Genes: 1154918.3.1855.peg

323. Glucuronate transport in via proton symport Probenecid Acyl Beta-D-Glucuronide (PROB_GLCt2)
   H+ [extracellular space] + Probenecid Acyl Beta-D-Glucuronide [extracellular space] → H+ [cytosol] + Probenecid Acyl Beta-D-Glucuronide [cytosol]

324. beta-glucuronidase reaction product export Probenecid (PROBte)
   Probenecid [cytosol] → Probenecid [extracellular space]

325. Glucuronate transport in via proton symport Prontosil Glucuronide (PRONT_GLCt2)
   H+ [extracellular space] + Prontosil Glucuronide [extracellular space] → H+ [cytosol] + Prontosil Glucuronide [cytosol]

326. beta-glucuronidase reaction product export Prontosil (PRONTte)
   Prontosil [cytosol] → Prontosil [extracellular space]

327. Glucuronate transport in via proton symport Propranolol Glucuronide (PROPL_GLCt2)
   H+ [extracellular space] + Propranolol Glucuronide [extracellular space] → H+ [cytosol] + Propranolol Glucuronide [cytosol]

328. beta-glucuronidase reaction product export Propranolol (PROPLte)
   Propranolol [cytosol] → Propranolol [extracellular space]

329. L-proline transport via ABC system (PROabc)
   ATP [cytosol] + H2O [cytosol] + L-proline [extracellular space] → ADP [cytosol] + H+ [cytosol] + phosphate [cytosol] + L-proline [cytosol]
   Genes: SAG0327_RS117370 or SAG0327_RS0110425

330. Glucuronate transport in via proton symport Paroxetine Mii Glucuronide (PRX_MII_GLCt2)
   H+ [extracellular space] + Paroxetine Mii Glucuronide [extracellular space] → H+ [cytosol] + Paroxetine Mii Glucuronide [cytosol]

331. beta-glucuronidase reaction product export Paroxetine Mii (PRX_MIIte)
   Paroxetine Mii [cytosol] → Paroxetine Mii [extracellular space]

332. Glucuronate transport in via proton symport Paroxetine Mi Glucuronide (PRX_MI_GLCt2)
   H+ [extracellular space] + Paroxetine Mi Glucuronide [extracellular space] → H+ [cytosol] + Paroxetine Mi Glucuronide [cytosol]

333. beta-glucuronidase reaction product export Paroxetine Mi (PRX_MIte)
   Paroxetine Mi [cytosol] → Paroxetine Mi [extracellular space]

334. Putrescine-ABC transport (PTRCabc), EC 3.6.3.31
   ATP [cytosol] + H2O [cytosol] + Putrescine [extracellular space] → ADP [cytosol] + H+ [cytosol] + phosphate [cytosol] + Putrescine [cytosol]
   Genes: unknown genes and SAG0327_RS110940 and SAG0327_RS110930 and SAG0327_RS110925 and SAG0327_RS110935

335. Glucuronate transport in via proton symport pitavastatin-glucuronide (PTVSTGLUCt2)
   H+ [extracellular space] + pitavastatin-glucuronide [extracellular space] → H+ [cytosol] + pitavastatin-glucuronide [cytosol]

336. beta-glucuronidase reaction product export pitavastatin (PTVSTte)
   pitavastatin [cytosol] → pitavastatin [extracellular space]

337. Glucuronate transport in via proton symport pravastatin glucuronide (PVSGLUCt2)
   H+ [extracellular space] + pravastatin glucuronide [extracellular space] → H+ [cytosol] + pravastatin glucuronide [cytosol]

338. beta-glucuronidase reaction product export pravastatin (PVSte)
   pravastatin [cytosol] → pravastatin [extracellular space]

339. Ubiquinone-8 uptake via ABC transporter (Q8abc)
   ATP [cytosol] + H2O [cytosol] + Ubiquinone-8 [extracellular space] → ADP [cytosol] + H+ [cytosol] + phosphate [cytosol] + Ubiquinone-8 [cytosol]

340. Glucuronate transport in via proton symport Lactam N-Glucuronide Of R406 (R406_GLCt2)
   H+ [extracellular space] + Lactam N-Glucuronide Of R406 [extracellular space] → H+ [cytosol] + Lactam N-Glucuronide Of R406 [cytosol]

341. beta-glucuronidase reaction product export R406 (R406te)
   R406 [cytosol] → R406 [extracellular space]

342. Glucuronate transport in via proton symport Glucuronide R529 (R529_GLCt2)
   H+ [extracellular space] + Glucuronide R529 [extracellular space] → H+ [cytosol] + Glucuronide R529 [cytosol]

343. beta-glucuronidase reaction product export R529 (R529te)
   R529 [cytosol] → R529 [extracellular space]

344. beta-glucuronidase reaction product export regorafenib (REGFNBte)
   Regorafenib [cytosol] → Regorafenib [extracellular space]

345. Glucuronate transport in via proton symport Repaglinide Acyl-Beta-D-Glucuronide (REP_GLCt2)
   H+ [extracellular space] + Repaglinide Acyl-Beta-D-Glucuronide [extracellular space] → H+ [cytosol] + Repaglinide Acyl-Beta-D-Glucuronide [cytosol]

346. beta-glucuronidase reaction product export Repaglinide (REPte)
   Repaglinide [cytosol] → Repaglinide [extracellular space]

347. riboflavin transport in via proton symport reversible (RIBFLVt2r)
   H+ [extracellular space] + Riboflavin [extracellular space] ⇌ H+ [cytosol] + Riboflavin [cytosol]
   Genes: SAG0327_RS115575

348. Glucuronate transport in via proton symport SKF 104557 Carbamyl Glucuronide (RPN_104557_CB_GLCt2)
   H+ [extracellular space] + SKF 104557 Carbamyl Glucuronide [extracellular space] → H+ [cytosol] + SKF 104557 Carbamyl Glucuronide [cytosol]

349. beta-glucuronidase reaction product export SKF 104557  (N-Despropyl Ropinirole) (RPN_104557te)
   SKF 104557 (N-Despropyl Ropinirole) [cytosol] → SKF 104557 (N-Despropyl Ropinirole) [extracellular space]

350. Glucuronate transport in via proton symport SKF 96990 Glucuronide (RPN_96990_GLCt2)
   H+ [extracellular space] + SKF 96990 Glucuronide [extracellular space] → H+ [cytosol] + SKF 96990 Glucuronide [cytosol]

351. beta-glucuronidase reaction product export SKF 96990 (RPN_96990te)
   SKF 96990 [cytosol] → SKF 96990 [extracellular space]

352. Glucuronate transport in via proton symport SKF 89124 Glucuronide (RPN_OH_GLCt2)
   H+ [extracellular space] + SKF 89124 Glucuronide [extracellular space] → H+ [cytosol] + SKF 89124 Glucuronide [cytosol]

353. beta-glucuronidase reaction product export Hydroxy Ropinirole (RPN_OHte)
   Hydroxy Ropinirole [cytosol] → Hydroxy Ropinirole [extracellular space]

354. Glucuronate transport in via proton symport rosuvastatin-glucuronide (RSVGLUCt2)
   H+ [extracellular space] + rosuvastatin-glucuronide [extracellular space] → H+ [cytosol] + rosuvastatin-glucuronide [cytosol]

355. beta-glucuronidase reaction product export rosuvastatin (RSVte)
   rosuvastatin [cytosol] → rosuvastatin [extracellular space]

356. Glucuronate transport in via proton symport R-6-Hydroxywarfarin Glucuronate (R_6OH_WARF_GLCt2)
   R-6-Hydroxywarfarin Glucuronate [extracellular space] + H+ [extracellular space] → R-6-Hydroxywarfarin Glucuronate [cytosol] + H+ [cytosol]

357. beta-glucuronidase reaction product export R-6-Hydroxywarfarin (R_6OH_WARFte)
   R-6-Hydroxywarfarin [cytosol] → R-6-Hydroxywarfarin [extracellular space]

358. Glucuronate transport in via proton symport R-7-Hydroxy Warfarin Glucuronate (R_7OH_WARF_GLCt2)
   R-7-Hydroxy Warfarin Glucuronate [extracellular space] + H+ [extracellular space] → R-7-Hydroxy Warfarin Glucuronate [cytosol] + H+ [cytosol]

359. beta-glucuronidase reaction product export R-7-Hydroxywarfarin (R_7OH_WARFte)
   R-7-Hydroxywarfarin [cytosol] → R-7-Hydroxywarfarin [extracellular space]

360. Glucuronate transport in via proton symport R-8-Hydroxywarfarin Glucuronate (R_8OH_WARF_GLCt2)
   R-8-Hydroxywarfarin Glucuronate [extracellular space] + H+ [extracellular space] → R-8-Hydroxywarfarin Glucuronate [cytosol] + H+ [cytosol]

361. beta-glucuronidase reaction product export R-8-Hydroxywarfarin (R_8OH_WARFte)
   R-8-Hydroxywarfarin [cytosol] → R-8-Hydroxywarfarin [extracellular space]

362. salicin transport via PEP:Pyr PTS (SALCpts)
   Phosphoenolpyruvate [cytosol] + Salicin [extracellular space] → Pyruvate [cytosol] + Salicin 6-phosphate [cytosol]
   Genes: SAG0327_RS112315 and (SAG0327_RS116990 or SAG0327_RS112465) and (SAG0327_RS112465 or SAG0327_RS116990) and unknown gene and (SAG0327_RS116990 or SAG0327_RS112465)

363. D sorbitol transport via PEPPyr PTS (SBTpts)
   Phosphoenolpyruvate [cytosol] + D-glucitol [extracellular space] → Pyruvate [cytosol] + D-Sorbitol 6-phosphate [cytosol]
   Genes: SAG0327_RS112315 and unknown genes

364. beta-glucuronidase reaction product export Sb-611855 (Intermediate Of M3) (SB_611855te)
   Sb-611855 (Intermediate Of M3) [cytosol] → Sb-611855 (Intermediate Of M3) [extracellular space]

365. beta-glucuronidase reaction product export Sb_Y (Intermediate Of M4) (SB_Yte)
   Sb_Y (Intermediate Of M4) [cytosol] → Sb_Y (Intermediate Of M4) [extracellular space]

366. Glucuronate transport in via proton symport SCH 488128 (SCH_488128t2)
   H+ [extracellular space] + SCH 488128 [extracellular space] → H+ [cytosol] + SCH 488128 [cytosol]

367. Glucuronate transport in via proton symport SCH 57871 Glucuronide (SCH_57871_GLCt2)
   H+ [extracellular space] + SCH 57871 Glucuronide [extracellular space] → H+ [cytosol] + SCH 57871 Glucuronide [cytosol]

368. beta-glucuronidase reaction product export SCH 57871 (SCH_57871te)
   SCH 57871 [cytosol] → SCH 57871 [extracellular space]

369. L-serine reversible transport via proton symport (SERt2r)
   H+ [extracellular space] + L-serine [extracellular space] ⇌ H+ [cytosol] + L-serine [cytosol]

370. Glucuronate transport in via proton symport Nw 1689 Acyl Glucuronide (SFND_1689_GLCt2)
   H+ [extracellular space] + Nw 1689 Acyl Glucuronide [extracellular space] → H+ [cytosol] + Nw 1689 Acyl Glucuronide [cytosol]

371. beta-glucuronidase reaction product export Nw 1689 (N-Dealkylated Safinamide) (SFND_1689te)
   Nw 1689 (N-Dealkylated Safinamide) [cytosol] → Nw 1689 (N-Dealkylated Safinamide) [extracellular space]

372. Glucuronate transport in via proton symport Sulfathiazole Glucuronide (SFTZ_GLCt2)
   H+ [extracellular space] + Sulfathiazole Glucuronide [extracellular space] → H+ [cytosol] + Sulfathiazole Glucuronide [cytosol]

373. beta-glucuronidase reaction product export Sulfathiazole (SFTZte)
   Sulfathiazole [cytosol] → Sulfathiazole [extracellular space]

374. Glucuronate transport in via proton symport simvastatin-acyl-glucuronide (SIMVGLUCt2)
   H+ [extracellular space] + simvastatin-acyl-glucuronide [extracellular space] → H+ [cytosol] + simvastatin-acyl-glucuronide [cytosol]

375. Glucuronate transport in via proton symport 2-Sulfamoylacetylphenol Glucuronide (SMAP_GLCt2)
   H+ [extracellular space] + 2-Sulfamoylacetylphenol Glucuronide [extracellular space] → H+ [cytosol] + 2-Sulfamoylacetylphenol Glucuronide [cytosol]

376. beta-glucuronidase reaction product export 2-Sulfamoylacetylphenol (SMAPte)
   2-Sulfamoylacetylphenol [cytosol] → 2-Sulfamoylacetylphenol [extracellular space]

377. beta-glucuronidase reaction product export simvastatin dihydroxy acid form (SMVACIDte)
   simvastatin dihydroxy acid form [cytosol] → simvastatin dihydroxy acid form [extracellular space]

378. Glucuronate transport in via proton symport SN38 glucuronide (SN38Gt2)
   H+ [extracellular space] + SN38 glucuronide [extracellular space] → H+ [cytosol] + SN38 glucuronide [cytosol]

379. beta-glucuronidase reaction product export SN-38 (active metabolite of irinotecan) (SN38te)
   SN-38 [cytosol] → SN-38 [extracellular space]

380. sulfate transport in via proton symport (SO4t2)
   H+ [extracellular space] + sulfate [extracellular space] ⇌ H+ [cytosol] + sulfate [cytosol]

381. spermidine transport via ABC system (SPMDabc), EC 3.6.3.31
   ATP [cytosol] + H2O [cytosol] + Spermidine [extracellular space] → ADP [cytosol] + H+ [cytosol] + phosphate [cytosol] + Spermidine [cytosol]
   Genes: SAG0327_RS110935 and SAG0327_RS110925 and SAG0327_RS110930 and unknown genes and SAG0327_RS110940 and unknown gene

382. Glucuronate transport in via proton symport Sulfinpyrazone Glucuronide (SPZ_GLCt2)
   H+ [extracellular space] + Sulfinpyrazone Glucuronide [extracellular space] → H+ [cytosol] + Sulfinpyrazone Glucuronide [cytosol]

383. Glucuronate transport in via proton symport Sulfinpyrazone Sulfone Glucuronide (SPZ_SFN_GLCt2)
   H+ [extracellular space] + Sulfinpyrazone Sulfone Glucuronide [extracellular space] → H+ [cytosol] + Sulfinpyrazone Sulfone Glucuronide [cytosol]

384. beta-glucuronidase reaction product export Sulfinpyrazone Sulfone (SPZ_SFNte)
   Sulfinpyrazone Sulfone [cytosol] → Sulfinpyrazone Sulfone [extracellular space]

385. beta-glucuronidase reaction product export Sulfinpyrazone (SPZte)
   Sulfinpyrazone [cytosol] → Sulfinpyrazone [extracellular space]

386. Glucuronate transport in via proton symport Sitagliptin M3 (Ether Glucuronide Conjugate Of A Hydroxylated Derivative) (STG_M3t2)
   H+ [extracellular space] + Sitagliptin M3 (Ether Glucuronide Conjugate Of A Hydroxylated Derivative) [extracellular space] → H+ [cytosol] + Sitagliptin M3 (Ether Glucuronide Conjugate Of A Hydroxylated Derivative) [cytosol]

387. Glucuronate transport in via proton symport Sitagliptin M4 (N-Carbomyl Glucuronide Conjugate) (STG_M4t2)
   H+ [extracellular space] + Sitagliptin M4 (N-Carbomyl Glucuronide Conjugate) [extracellular space] → H+ [cytosol] + Sitagliptin M4 (N-Carbomyl Glucuronide Conjugate) [cytosol]

388. beta-glucuronidase reaction product export Sitagliptin (STGte)
   Sitagliptin [cytosol] → Sitagliptin [extracellular space]

389. Succinate transport via diffusion (SUCCt)
   Succinate [cytosol] ⇌ Succinate [extracellular space]

390. sucrose transport via PEP:Pyr PTS (SUCpts), EC 2.7.1.69
   Phosphoenolpyruvate [cytosol] + Sucrose [extracellular space] → Pyruvate [cytosol] + Sucrose 6-phosphate [cytosol]
   Genes: SAG0327_RS114285 and SAG0327_RS112315 and SAG0327_RS114285 and unknown gene

391. Glucuronate transport in via proton symport S-4-Hydroxywarfarin Glucuronate (S_4OH_WARF_GLCt2)
   S-4-Hydroxywarfarin Glucuronate [extracellular space] + H+ [extracellular space] → S-4-Hydroxywarfarin Glucuronate [cytosol] + H+ [cytosol]

392. beta-glucuronidase reaction product export S-4-Hydroxywarfarin (S_4OH_WARFte)
   S-4-Hydroxywarfarin [cytosol] → S-4-Hydroxywarfarin [extracellular space]

393. Glucuronate transport in via proton symport S-6-Hydroxywarfarin Glucuronate (S_6OH_WARF_GLCt2)
   S-6-Hydroxywarfarin Glucuronate [extracellular space] + H+ [extracellular space] → S-6-Hydroxywarfarin Glucuronate [cytosol] + H+ [cytosol]

394. beta-glucuronidase reaction product export S-6-Hydroxywarfarin (S_6OH_WARFte)
   S-6-Hydroxywarfarin [cytosol] → S-6-Hydroxywarfarin [extracellular space]

395. Glucuronate transport in via proton symport N-(2-Methyl-3-Chlorophenyl)-Anthranilic Acid (TATt2)
   H+ [extracellular space] + N-(2-Methyl-3-Chlorophenyl)-Anthranilic Acid [extracellular space] → H+ [cytosol] + N-(2-Methyl-3-Chlorophenyl)-Anthranilic Acid [cytosol]

396. Glucuronate transport in via proton symport Troglitazone Glucuronide (TGZ_GLCt2)
   H+ [extracellular space] + Troglitazone Glucuronide [extracellular space] → H+ [cytosol] + Troglitazone Glucuronide [cytosol]

397. beta-glucuronidase reaction product export Troglitazone (TGZte)
   Troglitazone [cytosol] → Troglitazone [extracellular space]

398. thiamine transport via ABC system (THMabc)
   ATP [cytosol] + H2O [cytosol] + Thiamin [extracellular space] → ADP [cytosol] + H+ [cytosol] + phosphate [cytosol] + Thiamin [cytosol]
   Genes: 1154918.3.1633.peg

399. L-threonine reversible transport via proton symport (THRt2r)
   H+ [extracellular space] + L-threonine [extracellular space] ⇌ H+ [cytosol] + L-threonine [cytosol]

400. beta-glucuronidase reaction product export thiomethyl-sulphoxide-conjugate-acetaminophen (THSACMPte)
   thiomethyl-sulphoxide-conjugate-acetaminophen [cytosol] → thiomethyl-sulphoxide-conjugate-acetaminophen [extracellular space]

401. beta-glucuronidase reaction product export Tolfenamic Acid 1A (TLF_A_1Ate)
   Tolfenamic Acid 1A [cytosol] → Tolfenamic Acid 1A [extracellular space]

402. beta-glucuronidase reaction product export Tolfenamic Acid 1B (TLF_A_1Bte)
   Tolfenamic Acid 1B [cytosol] → Tolfenamic Acid 1B [extracellular space]

403. beta-glucuronidase reaction product export Tolfenamic Acid 1X (TLF_A_1Xte)
   Tolfenamic Acid 1X [cytosol] → Tolfenamic Acid 1X [extracellular space]

404. beta-glucuronidase reaction product export Tolfenamic Acid 2A (TLF_A_2Ate)
   Tolfenamic Acid 2A [cytosol] → Tolfenamic Acid 2A [extracellular space]

405. beta-glucuronidase reaction product export Tolfenamic Acid 2 (TLF_A_2te)
   Tolfenamic Acid 2 [cytosol] → Tolfenamic Acid 2 [extracellular space]

406. beta-glucuronidase reaction product export Tolfenamic Acid 3 (TLF_A_3te)
   Tolfenamic Acid 3 [cytosol] → Tolfenamic Acid 3 [extracellular space]

407. beta-glucuronidase reaction product export Tolfenamic Acid 4 (TLF_A_4te)
   Tolfenamic Acid 4 [cytosol] → Tolfenamic Acid 4 [extracellular space]

408. Glucuronate transport in via proton symport N-(2-Hydroxymethyl-3-Chlorophenyl)-Anthranilic Acid (TLF_A_M1t2)
   H+ [extracellular space] + N-(2-Hydroxymethyl-3-Chlorophenyl)-Anthranilic Acid [extracellular space] → H+ [cytosol] + N-(2-Hydroxymethyl-3-Chlorophenyl)-Anthranilic Acid [cytosol]

409. Glucuronate transport in via proton symport N-(2-Hydroxymethyl-3-Chloro-4-Hydroxyphenyl)-Anthranilic Acid (TLF_A_M2t2)
   H+ [extracellular space] + N-(2-Hydroxymethyl-3-Chloro-4-Hydroxyphenyl)-Anthranilic Acid [extracellular space] → H+ [cytosol] + N-(2-Hydroxymethyl-3-Chloro-4-Hydroxyphenyl)-Anthranilic Acid [cytosol]

410. Glucuronate transport in via proton symport N-(2-Formyl-3-Chlorophenyl) Anthranilic Acid (TLF_A_M3t2)
   H+ [extracellular space] + N-(2-Formyl-3-Chlorophenyl) Anthranilic Acid [extracellular space] → H+ [cytosol] + N-(2-Formyl-3-Chlorophenyl) Anthranilic Acid [cytosol]

411. Glucuronate transport in via proton symport Tolfenamic Acid M4A (TLF_A_M4At2)
   H+ [extracellular space] + Tolfenamic Acid M4A [extracellular space] → H+ [cytosol] + Tolfenamic Acid M4A [cytosol]

412. Glucuronate transport in via proton symport N-(2-Methyl-3- Chloro-4-Hydroxyphenyl)-Anthranilic Acid (TLF_A_M4t2)
   H+ [extracellular space] + N-(2-Methyl-3- Chloro-4-Hydroxyphenyl)-Anthranilic Acid [extracellular space] → H+ [cytosol] + N-(2-Methyl-3- Chloro-4-Hydroxyphenyl)-Anthranilic Acid [cytosol]

413. Glucuronate transport in via proton symport Tolfenamic Acid M5A (TLF_A_M5At2)
   H+ [extracellular space] + Tolfenamic Acid M5A [extracellular space] → H+ [cytosol] + Tolfenamic Acid M5A [cytosol]

414. Glucuronate transport in via proton symport Tolfenamic Acid M5B (TLF_A_M5Bt2)
   H+ [extracellular space] + Tolfenamic Acid M5B [extracellular space] → H+ [cytosol] + Tolfenamic Acid M5B [cytosol]

415. Glucuronate transport in via proton symport N-(2-Carboxy-3-Chlorophenyl)-Anthranilic Acid (TLF_A_M6t2)
   H+ [extracellular space] + N-(2-Carboxy-3-Chlorophenyl)-Anthranilic Acid [extracellular space] → H+ [cytosol] + N-(2-Carboxy-3-Chlorophenyl)-Anthranilic Acid [cytosol]

416. Glucuronate transport in via proton symport N-(2-Methyl-3-Chloro-4-Metoxyphenyl)-Anthranilic Acid (TLF_A_M9t2)
   H+ [extracellular space] + N-(2-Methyl-3-Chloro-4-Metoxyphenyl)-Anthranilic Acid [extracellular space] → H+ [cytosol] + N-(2-Methyl-3-Chloro-4-Metoxyphenyl)-Anthranilic Acid [cytosol]

417. beta-glucuronidase reaction product export Tolfenamic Acid (TLF_Ate)
   Tolfenamic Acid [cytosol] → Tolfenamic Acid [extracellular space]

418. Glucuronate transport in via proton symport Telmisartan Glucuronide (TLMS_GLCt2)
   H+ [extracellular space] + Telmisartan Glucuronide [extracellular space] → H+ [cytosol] + Telmisartan Glucuronide [cytosol]

419. beta-glucuronidase reaction product export Telmisartan (TLMSte)
   Telmisartan [cytosol] → Telmisartan [extracellular space]

420. beta-glucuronidase reaction product export thiomethyl-conjugate-acetaminophen (TMACMPte)
   thiomethyl-conjugate-acetaminophen [cytosol] → thiomethyl-conjugate-acetaminophen [extracellular space]

421. Glucuronate transport in via proton symport Tolcapone N-Acetyl Amino Glucuronide (TOLCP_AC_GLCt2)
   H+ [extracellular space] + Tolcapone N-Acetyl Amino Glucuronide [extracellular space] → H+ [cytosol] + Tolcapone N-Acetyl Amino Glucuronide [cytosol]

422. beta-glucuronidase reaction product export Tolcapone N-Acetyl Amino Metabolite (TOLCP_ACte)
   Tolcapone N-Acetyl Amino Metabolite [cytosol] → Tolcapone N-Acetyl Amino Metabolite [extracellular space]

423. Glucuronate transport in via proton symport Tolcapone Amine Glucuronide (TOLCP_AM_GLCt2)
   H+ [extracellular space] + Tolcapone Amine Glucuronide [extracellular space] → H+ [cytosol] + Tolcapone Amine Glucuronide [cytosol]

424. beta-glucuronidase reaction product export Tolcapone Amine Derivative (TOLCP_AMte)
   Tolcapone Amine Derivative [cytosol] → Tolcapone Amine Derivative [extracellular space]

425. Glucuronate transport in via proton symport Tolcapone 3-Beta-D-Glucuronide (TOLCP_GLCt2)
   H+ [extracellular space] + Tolcapone 3-Beta-D-Glucuronide [extracellular space] → H+ [cytosol] + Tolcapone 3-Beta-D-Glucuronide [cytosol]

426. beta-glucuronidase reaction product export Tolcapone?è (TOLCPte)
   Tolcapone [cytosol] → Tolcapone [extracellular space]

427. beta-glucuronidase reaction product export Tempol Hydroxylamine (TPNOHte)
   Tempol Hydroxylamine [cytosol] → Tempol Hydroxylamine [extracellular space]

428. Glucuronate transport in via proton symport Tempol 1-O-Glucuronide And 4-O-Glucoside (TPNO_1GLC_4Gt2)
   H+ [extracellular space] + Tempol 1-O-Glucuronide And 4-O-Glucoside [extracellular space] → H+ [cytosol] + Tempol 1-O-Glucuronide And 4-O-Glucoside [cytosol]

429. Glucuronate transport in via proton symport Tempol 4-O-Glucuronide (TPNO_4GLCt2)
   H+ [extracellular space] + Tempol 4-O-Glucuronide [extracellular space] → H+ [cytosol] + Tempol 4-O-Glucuronide [cytosol]

430. beta-glucuronidase reaction product export Tempol 4-O-Glucoside (TPNO_4Gte)
   Tempol 4-O-Glucoside [cytosol] → Tempol 4-O-Glucoside [extracellular space]

431. trehalose transport via PEP:Pyr PTS (TREpts), EC 2.7.1.69
   Phosphoenolpyruvate [cytosol] + Trehalose [extracellular space] → Pyruvate [cytosol] + alpha,alpha-Trehalose 6-phosphate [cytosol]
   Genes: unknown gene and SAG0327_RS119955 and SAG0327_RS112315 and SAG0327_RS119955

432. L-tryptophan reversible transport via proton symport (TRPt2r)
   H+ [extracellular space] + L-tryptophan [extracellular space] ⇌ H+ [cytosol] + L-tryptophan [cytosol]

433. Glucuronate transport in via proton symport thiomethyl-sulphoxide-acetaminophen-glucuronide (TSACMGLUCt2)
   H+ [extracellular space] + thiomethyl-sulphoxide-acetaminophen-glucuronide [extracellular space] → H+ [cytosol] + thiomethyl-sulphoxide-acetaminophen-glucuronide [cytosol]

434. L-tyrosine reversible transport via proton symport (TYRt2r)
   H+ [extracellular space] + L-tyrosine [extracellular space] ⇌ H+ [cytosol] + L-tyrosine [cytosol]

435. uracil transport in via proton symport (URAt2)
   H+ [extracellular space] + uracil [extracellular space] → H+ [cytosol] + uracil [cytosol]
   Genes: SAG0327_RS110780 or WP_000174081.1

436. L-valine transport via ABC system (VALabc)
   ATP [cytosol] + H2O [cytosol] + L-valine [extracellular space] → ADP [cytosol] + H+ [cytosol] + phosphate [cytosol] + L-valine [cytosol]
   Genes: 1154918.3.1119_24.peg or 1154918.3.1120_25.peg or 1154918.3.1121_26.peg or 1154918.3.1122_23.peg or 1154918.3.1123_22.peg

437. L-Valine Transport via Diffusion (Extracellular to Cytosol) (VALtec)
   L-valine [extracellular space] ⇌ L-valine [cytosol]
   Genes: 1154918.3.177_29.peg

438. L valine transport in via proton symport (VALt2)
   H+ [extracellular space] + L-valine [extracellular space] → H+ [cytosol] + L-valine [cytosol]
   Genes: SAG0327_RS114905 or SAG0327_RS114540

439. L-Valine Transport in via Sodium Symport (VALt4)
   Sodium [extracellular space] + L-valine [extracellular space] → Sodium [cytosol] + L-valine [cytosol]
   Genes: 1154918.3.1174_27.peg

440. xanthine transport in via proton symport (XANt2)
   H+ [extracellular space] + Xanthine [extracellular space] → H+ [cytosol] + Xanthine [cytosol]
   Genes: 1154918.3.1871.peg

441. Major Facilitator(MFS) TCDB:2.A.1.14.6 (r2137)
   Chloride [extracellular space] ⇌ Chloride [cytosol]
   Genes: SAG0327_RS110580 or SAG0327_RS118855

442. 7-Aminoclonazepam transport, reversible, hypothetical reaction (t7ACZP)
   7-Aminoclonazepam [extracellular space] ⇌ 7-Aminoclonazepam [cytosol]

443. 7-Amino Nitrozepam transport, reversible, hypothetical reaction (tANZP)
   7-Amino Nitrozepam [extracellular space] ⇌ 7-Amino Nitrozepam [cytosol]

444. Clonazepam transport, reversible, hypothetical reaction (tCZP)
   Clonazepam [extracellular space] ⇌ Clonazepam [cytosol]

445. Transport of 1,4-Dihydroxy-2-naphthoate, hypothetical reaction (tDHNA)
   1,4-Dihydroxy-2-naphthoate [extracellular space] ⇌ 1,4-Dihydroxy-2-naphthoate [cytosol]

446. Nitrosochloramphenicol transport, reversible, hypothetical reaction (tNCAP)
   Nitrosochloramphenicol [extracellular space] ⇌ Nitrosochloramphenicol [cytosol]

447. Nitrazepam transport, reversible, hypothetical reaction (tNZP)
   Nitrazepam, Benzalin, Neozepam [extracellular space] ⇌ Nitrazepam, Benzalin, Neozepam [cytosol]

448. cadmium transport out via antiport, reversible (CD2t6r)
   Cadmium [cytosol] + H+ [extracellular space] + potassium [extracellular space] ⇌ Cadmium [extracellular space] + H+ [cytosol] + potassium [cytosol]
   Genes: SAG0327_RS117895

449. potassium transport via uniport reversible (facilitated diffusion) (Kt1r)
   potassium [extracellular space] ⇌ potassium [cytosol]

450. potassium proton antiporter irreversible (Kt3)
   H+ [extracellular space] + potassium [cytosol] → H+ [cytosol] + potassium [extracellular space]
   Genes: (SAG0327_RS114755 or SAG0327_RS114570) or (SAG0327_RS114565 or SAG0327_RS114760)

451. Zinc transport out via antiport (ZN2t4)
   H+ [extracellular space] + potassium [extracellular space] + Zinc [cytosol] ⇌ H+ [cytosol] + potassium [cytosol] + Zinc [extracellular space]
   Genes: SAG0327_RS117895

452. zinc transport via ABC system (ZNabc), EC 3.6.3.5
   ATP [cytosol] + H2O [cytosol] + Zinc [extracellular space] → ADP [cytosol] + H+ [cytosol] + phosphate [cytosol] + Zinc [cytosol]
   Genes: SAG0327_RS119785 and unknown gene and SAG0327_RS119780

453. beta-glucuronidase reaction product export Chloramphenicol (CHLPHNCLte)
   Chloramphenicol [cytosol] → Chloramphenicol [extracellular space]

454. Chloramphenicol transport, reversible, hypothetical reaction (tCAP)
   Chloramphenicol [extracellular space] ⇌ Chloramphenicol [cytosol]

455. Copper transport via ABC system (Cuabc), EC 3.6.3.4
   ATP [cytosol] + Cu2+ [extracellular space] + H2O [cytosol] → ADP [cytosol] + Cu2+ [cytosol] + H+ [cytosol] + phosphate [cytosol]
   Genes: SAG0327_RS118035

456. Copper export via ATPase (Cut1), EC 3.6.3, 3.6.3.4
   ATP [cytosol] + Cu2+ [cytosol] + H2O [cytosol] → ADP [cytosol] + Cu2+ [extracellular space] + H+ [cytosol] + phosphate [cytosol]
   Genes: SAG0327_RS118035

457. Glucuronate transport in via proton symport Hesperetin 3-O-Glucuronide (Aglycone Of Hesperidin) (HST_3_GLCt2)
   H+ [extracellular space] + Hesperetin 3-O-Glucuronide (Aglycone Of Hesperidin) [extracellular space] → H+ [cytosol] + Hesperetin 3-O-Glucuronide (Aglycone Of Hesperidin) [cytosol]

458. beta-glucuronidase reaction product export Hesperetin 3-O-Glucuronide (Aglycone Of Hesperidin) (HST_3_GLCte)
   Hesperetin 3-O-Glucuronide (Aglycone Of Hesperidin) [cytosol] → Hesperetin 3-O-Glucuronide (Aglycone Of Hesperidin) [extracellular space]

459. Glucuronate transport in via proton symport Hesperetin 7-O-Glucuronide (Aglycone Of Hesperidin) (HST_7_GLCt2)
   H+ [extracellular space] + Hesperetin 7-O-Glucuronide (Aglycone Of Hesperidin) [extracellular space] → H+ [cytosol] + Hesperetin 7-O-Glucuronide (Aglycone Of Hesperidin) [cytosol]

460. beta-glucuronidase reaction product export Hesperetin 7-O-Glucuronide (Aglycone Of Hesperidin) (HST_7_GLCte)
   Hesperetin 7-O-Glucuronide (Aglycone Of Hesperidin) [cytosol] → Hesperetin 7-O-Glucuronide (Aglycone Of Hesperidin) [extracellular space]

461. magnesium transport via ABC system (MG2abc), EC 3.6.3.2
   ATP [cytosol] + H2O [cytosol] + magnesium [extracellular space] → ADP [cytosol] + H+ [cytosol] + magnesium [cytosol] + phosphate [cytosol]

462. magnesium transport in/out via permease (no H+) (MGt5)
   magnesium [cytosol] ⇌ magnesium [extracellular space]
   Genes: (WP_000812121.1 or WP_000634644.1) or (SAG0327_RS118405 or SAG0327_RS112065 or SAG0327_RS114180)

463. D-ribose transport out via ABC system (RIBABCte)
   ATP [cytosol] + H2O [cytosol] + D-ribose [cytosol] → ADP [cytosol] + H+ [cytosol] + phosphate [cytosol] + D-ribose [extracellular space]
   Genes: SAG0327_RS116120 and SAG0327_RS116125 and SAG0327_RS116115 and SAG0327_RS116110

464. D-ribose transport via ABC system (RIBabc), EC 3.6.3.17
   ATP [cytosol] + H2O [cytosol] + D-ribose [extracellular space] → ADP [cytosol] + H+ [cytosol] + phosphate [cytosol] + D-ribose [cytosol]
   Genes: SAG0327_RS116110 and SAG0327_RS116125 and SAG0327_RS116115 and SAG0327_RS116120

465. Glucuronate transport in via proton symport N-(2-Methyl-3-Chloro-5-Hydroxyphenyl)-Anthranilic Acid (TLF_A_M5t2)
   H+ [extracellular space] + N-(2-Methyl-3-Chloro-5-Hydroxyphenyl)-Anthranilic Acid [extracellular space] → H+ [cytosol] + N-(2-Methyl-3-Chloro-5-Hydroxyphenyl)-Anthranilic Acid [cytosol]

466. beta-glucuronidase reaction product export N-(2-Methyl-3-Chloro-5-Hydroxyphenyl)-Anthranilic Acid (TLF_A_M5te)
   N-(2-Methyl-3-Chloro-5-Hydroxyphenyl)-Anthranilic Acid [cytosol] → N-(2-Methyl-3-Chloro-5-Hydroxyphenyl)-Anthranilic Acid [extracellular space]